AGORA2 Edwardsiella tarda ATCC 23685: Cell wall biosynthesis
Organism: Edwardsiella tarda ATCC 23685
33 reactions and 21 genes.

1. glucosamine-1-phosphate N-acetyltransferase (G1PACT), EC 2.3.1.157
   Acetyl-CoA + D-Glucosamine 1-phosphate -> N-Acetyl-D-glucosamine 1-phosphate + CoA + H+  (cytosol)
   Genes: 500638.3.2997_5_4.peg
   MetaNetX MNXR2417

2. glutamine synthetase (uaaAgld) (GLNSP1), EC 6.3.1.2
   ATP + Ammonium + Undecaprenyl-diphospho-N-acetylmuramoyl-(N-acetylglucosamine)-L-alanyl-D-glutamyl-L-lysyl-D-alanyl-D-alanine -> ADP + H+ + phosphate + Undecaprenyl-diphospho-N-acetylmuramoyl-(N-acetylglucosamine)-L-alanyl-D-glutaminyl-L-lysyl-D-alanyl-D-alanine  (cytosol)
   Genes: 500638.3.peg.38
   MetaNetX MNXR83019

3. Hexadecanoyl(palmitoyl)-glycerol-3-phosphate O-acyltransferase (HDG3PACT)
   Glycerol 3-phosphate + fa6coa,Iso-C16:0 CoA Isohexadecanoyl-CoA <-> 1-hexadecanoyl-sn-glycerol 3-phosphate + CoA  (cytosol)
   Genes: (500638.3.peg.1171 and 500638.3.peg.370) or 500638.3.peg.118
   MetaNetX MNXR80496

4. phosphoglucosamine mutase (PGAMT), EC 5.4.2.10
   D-Glucosamine 1-phosphate <-> D-Glucosamine 6-phosphate  (cytosol)
   Genes: 500638.3.281_3.peg
   MetaNetX MNXR4183

5. Stearoyl-glycerol-3-phosphate O-acyltransferase (SGAT)
   Glycerol 3-phosphate + Stearoyl-CoA (n-C18:0CoA) -> 1-octadecanoyl-sn-glycerol 3-phosphate + CoA  (cytosol)
   Genes: (500638.3.peg.1171 and 500638.3.peg.370) or 500638.3.peg.118
   MetaNetX MNXR92341

6. Tetradecanoyl-CoA(myristoyl)-glycerol-3-phosphate O-acyltransferase (TDG3PACT)
   Glycerol 3-phosphate + Tetradecanoyl-CoA (n-C14:0CoA) <-> 1-tetradecanoyl-sn-glycerol 3-phosphate + CoA  (cytosol)
   Genes: (500638.3.peg.1171 and 500638.3.peg.370) or 500638.3.peg.118
   MetaNetX MNXR28660

7. dTDP-4-amino-4,6-dideoxy-D-glucose acetyltransferase (TDPADGAT), EC 2.3.1.210
   Acetyl-CoA + dTDP-4-amino-4,6-dideoxy-D-galactose -> CoA + dTDP-4-acetamido-4,6-dideoxy-D-galactose + H+  (cytosol)
   Genes: 500638.3.peg.2841
   MetaNetX MNXR94268

8. DTDP-4-Dehydrorhamnose 3, 5-Epimerase (TDPDRE), EC 5.1.3.13
   dTDP-4-dehydro-6-deoxy-alpha-D-glucose(2-) -> dTDP-4-dehydro-6-deoxy-L-mannose(2-)  (cytosol)
   Genes: 500638.3.peg.2169
   MetaNetX MNXR74752

9. myristoyl-lipoteichoic acid synthesis (n=24), linked, N-acetylglucosamine substituted (TECA5S140), EC 2.7.8.-
   Myristoyllipoteichoic acid (n=24), linked, unsubstituted + 24 UDP-N-acetyl-alpha-D-glucosamine(2-) <-> 24 H+ + Myristoyllipoteichoic acid (n=24), linked, N-acetyl-D-glucosamine + 24 UDP  (cytosol)
   Genes: 500638.3.peg.1180 or 500638.3.peg.2835
   MetaNetX MNXR67455

10. palmitoyl-lipoteichoic acid synthesis (n=24), linked, N-acetylglucosamine substituted (TECA5S160), EC 2.7.8.-
   Palmitoyllipoteichoic acid (n=24), linked, unsubstituted + 24 UDP-N-acetyl-alpha-D-glucosamine(2-) <-> 24 H+ + Palmitoyllipoteichoic acid (n=24), linked, N-acetyl-D-glucosamine + 24 UDP  (cytosol)
   Genes: 500638.3.peg.1180 or 500638.3.peg.2835
   MetaNetX MNXR67454

11. stearoyl-lipoteichoic acid synthesis (n=24), linked, N-acetylglucosamine substituted (TECA5S180), EC 2.7.8.-
   Stearoyllipoteichoic acid (n=24), linked, unsubstituted + 24 UDP-N-acetyl-alpha-D-glucosamine(2-) <-> 24 H+ + Stearoyllipoteichoic acid (n=24), linked, N-acetyl-D-glucosamine + 24 UDP  (cytosol)
   Genes: 500638.3.peg.1180 or 500638.3.peg.2835
   MetaNetX MNXR67456

12. anteisopentadecanoyl-lipoteichoic acid synthesis (n=24), linked, N-acetylglucosamine substituted (TECA5SAI15), EC 2.7.8.-
   Anteisopentadecanoyllipoteichoic acid (n=24), linked, unsubstituted + 24 UDP-N-acetyl-alpha-D-glucosamine(2-) <-> Anteisopentadecanoyllipoteichoic acid (n=24), linked, N-acetyl-D-glucosamine + 24 H+ + 24 UDP  (cytosol)
   Genes: 500638.3.peg.1180 or 500638.3.peg.2835
   MetaNetX MNXR67461

13. anteisoheptadecanoyl-lipoteichoic acid synthesis (n=24), linked, N-acetylglucosamine substituted (TECA5SAI17), EC 2.7.8.-
   Anteisoheptadecanoyllipoteichoic acid (n=24), linked, unsubstituted + 24 UDP-N-acetyl-alpha-D-glucosamine(2-) <-> Anteisoheptadecanoyllipoteichoic acid (n=24), linked, N-acetyl-D-glucosamine + 24 H+ + 24 UDP  (cytosol)
   Genes: 500638.3.peg.1180 or 500638.3.peg.2835
   MetaNetX MNXR67458

14. isotetradecanoyl-lipoteichoic acid synthesis (n=24), linked, N-acetylglucosamine substituted (TECA5SI14), EC 2.7.8.-
   Isotetradecanoyllipoteichoic acid (n=24), linked, unsubstituted + 24 UDP-N-acetyl-alpha-D-glucosamine(2-) <-> 24 H+ + Isotetradecanoyllipoteichoic acid (n=24), linked, N-acetyl-D-glucosamine + 24 UDP  (cytosol)
   Genes: 500638.3.peg.1180 or 500638.3.peg.2835
   MetaNetX MNXR67459

15. isopentadecanoyl-lipoteichoic acid synthesis (n=24), linked, N-acetylglucosamine substituted (TECA5SI15), EC 2.7.8.-
   Isopentadecanoyllipoteichoic acid (n=24), linked, unsubstituted + 24 UDP-N-acetyl-alpha-D-glucosamine(2-) <-> 24 H+ + Isopentadecanoyllipoteichoic acid (n=24), linked, N-acetyl-D-glucosamine + 24 UDP  (cytosol)
   Genes: 500638.3.peg.1180 or 500638.3.peg.2835
   MetaNetX MNXR67460

16. isohexadecanoyl-lipoteichoic acid synthesis (n=24), linked, N-acetylglucosamine substituted (TECA5SI16), EC 2.7.8.-
   Isohexadecanoyllipoteichoic acid (n=24), linked, unsubstituted + 24 UDP-N-acetyl-alpha-D-glucosamine(2-) <-> 24 H+ + Isohexadecanoyllipoteichoic acid (n=24), linked, N-acetyl-D-glucosamine + 24 UDP  (cytosol)
   Genes: 500638.3.peg.1180 or 500638.3.peg.2835
   MetaNetX MNXR67462

17. isoheptadecanoyl-lipoteichoic acid synthesis (n=24), linked, N-acetylglucosamine substituted (TECA5SI17), EC 2.7.8.-
   Isoheptadecanoyllipoteichoic acid (n=24), linked, unsubstituted + 24 UDP-N-acetyl-alpha-D-glucosamine(2-) <-> 24 H+ + Isoheptadecanoyllipoteichoic acid (n=24), linked, N-acetyl-D-glucosamine + 24 UDP  (cytosol)
   Genes: 500638.3.peg.1180 or 500638.3.peg.2835
   MetaNetX MNXR67457

18. UDP-N-acetylenolpyruvoylglucosamine reductase (UAPGR), EC 1.1.1.158
   H+ + NADPH + UDP-N-acetyl-3-O-(1-carboxyvinyl)-D-glucosamine -> NADP+ + UDP-N-acetylmuramate  (cytosol)
   Genes: 500638.3.peg.22
   MetaNetX MNXR55988

19. UDP-N-acetylmuramoyl-L-alanine synthetase (UAMAS), EC 6.3.2.8
   L-alanine + ATP + UDP-N-acetylmuramate -> ADP + H+ + phosphate + UDP-N-acetylmuramoyl-L-alanine  (cytosol)
   Genes: 500638.3.peg.1349
   MetaNetX MNXR55986

20. UDP-N-acetylmuramoyl-L-alanyl-D-glutamate synthetase (UAMAGS), EC 6.3.2.9
   ATP + D-Glutamate + UDP-N-acetylmuramoyl-L-alanine -> ADP + H+ + phosphate + UDP-N-acetylmuramoyl-L-alanyl-D-glutamate  (cytosol)
   Genes: 500638.3.peg.1346
   MetaNetX MNXR5205

21. UDP-N-acetylmuramoyl-L-alanyl-D-glutamyl-meso-2,6-diaminopimelate synthetase (UAAGDS), EC 6.3.2.13
   meso-2,6-Diaminoheptanedioate + ATP + UDP-N-acetylmuramoyl-L-alanyl-D-glutamate -> ADP + H+ + phosphate + UDP-N-acetylmuramoyl-L-alanyl-D-gamma-glutamyl-meso-2,6-diaminopimelate  (cytosol)
   Genes: 500638.3.peg.1343
   MetaNetX MNXR5186

22. UDP-N-acetylmuramoyl-L-alanyl-D-glutamyl-meso-2,6-diaminopimeloyl-D-alanyl-D-alanine synthetase (UGMDDS), EC 6.3.2.15
   D-Alanyl-D-alanine + ATP + UDP-N-acetylmuramoyl-L-alanyl-D-gamma-glutamyl-meso-2,6-diaminopimelate -> ADP + H+ + phosphate + UDP-N-acetylmuramoyl-L-alanyl-D-glutamyl-meso-2,6-diaminopimeloyl-D-alanyl-D-alanine  (cytosol)
   Genes: 500638.3.peg.1344
   MetaNetX MNXR5251

23. phospho-N-acetylmuramoyl-pentapeptide-transferase (meso-2,6-diaminopimelate) (PAPPT3), EC 2.7.8.13
   Undecaprenyl phosphate + UDP-N-acetylmuramoyl-L-alanyl-D-glutamyl-meso-2,6-diaminopimeloyl-D-alanyl-D-alanine -> Undecaprenyl-diphospho-N-acetylmuramoyl-L-alanyl-D-glutamyl-meso-2,6-diaminopimeloyl-D-alanyl-D-alanine + UMP  (cytosol)
   Genes: 500638.3.peg.1345
   MetaNetX MNXR4101

24. UDP-N-acetylglucosamine-N-acetylmuramyl-(pentapeptide)pyrophosphoryl-undecaprenol N-acetylglucosamine transferase (UAGPT3), EC 2.4.1.227
   UDP-N-acetyl-alpha-D-glucosamine(2-) + Undecaprenyl-diphospho-N-acetylmuramoyl-L-alanyl-D-glutamyl-meso-2,6-diaminopimeloyl-D-alanyl-D-alanine -> H+ + Undecaprenyl-diphospho-N-acetylmuramoyl-(N-acetylglucosamine)-L-ala-D-glu-meso-2,6-diaminopimeloyl-D-ala-D-ala + UDP  (cytosol)
   Genes: 500638.3.peg.1348
   MetaNetX MNXR55985

25. glutamine synthetase (uaagmda) (GLNSP3), EC 6.3.1.2
   ATP + Ammonium + Undecaprenyl-diphospho-N-acetylmuramoyl-(N-acetylglucosamine)-L-ala-D-glu-meso-2,6-diaminopimeloyl-D-ala-D-ala -> ADP + H+ + phosphate + Undecaprenyl-diphospho-N-acetylmuramoyl-(N-acetylglucosamine)-L-alanyl-D-glutaminyl-meso-2,6-diaminopimeloyl-D-alanyl-D-alanine  (cytosol)
   Genes: 500638.3.peg.38
   MetaNetX MNXR83021

26. Peptidoglycan subunit synthesis (PEPGLY)
   Peptidoglycan polymer (n-1 subunits) + H+ + Undecaprenyl-diphospho-N-acetylmuramoyl-(N-acetylglucosamine)-L-ala-D-glu-meso-2,6-diaminopimeloyl-D-ala-D-ala -> Peptidoglycan polymer (n subunits) + CO2 + Undecaprenyl diphosphate  (cytosol)
   Genes: 500638.3.peg.2276 or 500638.3.peg.3099
   MetaNetX MNXR67415

27. undecaprenyl-diphosphatase (UDCPDP), EC 3.6.1.27
   H2O + Undecaprenyl diphosphate -> H+ + phosphate + Undecaprenyl phosphate  (cytosol)
   Genes: 500638.3.peg.372
   MetaNetX MNXR55989

28. UDP-N-acetylglucosamine:undecaprenylphosphate N-acetylglucosamine -1-phosphate transferase (ACGAMT), EC 2.7.8.33
   UDP-N-acetyl-alpha-D-glucosamine(2-) + Undecaprenyl phosphate -> UMP + Undecaprenyl diphospho N-acetyl-glucosamine  (cytosol)
   Genes: 500638.3.peg.1180 or 500638.3.peg.2835
   MetaNetX MNXR81467

29. phospho-N-acetylmuramoyl-pentapeptide-transferase (gamma-glutamate) (PAPPT2), EC 2.7.8.13
   UDP-N-acetylmuramoyl-L-alanyl-gamma-D-glutamyl-L-lysyl-D-alanyl-D-alanine + Undecaprenyl phosphate -> Undecaprenyl-diphospho-N-acetylmuramoyl-L-alanyl-gamma-D-glutamyl-L-lysyl-D-alanyl-D-alanine + UMP  (cytosol)
   Genes: 500638.3.peg.1345
   MetaNetX MNXR55822

30. UDP-N-acetylglucosamine-N-acetylmuramyl-(pentapeptide)pyrophosphoryl-undecaprenol N-acetylglucosamine transferase (UAGPT2), EC 2.4.1.227
   Undecaprenyl-diphospho-N-acetylmuramoyl-L-alanyl-gamma-D-glutamyl-L-lysyl-D-alanyl-D-alanine + UDP-N-acetyl-alpha-D-glucosamine(2-) -> H+ + Undecaprenyl-diphospho-N-acetylmuramoyl-(N-acetylglucosamine)-L-alanyl-gamma-D-glutamyl-L-lysyl-D-alanyl-D-alanine + UDP  (cytosol)
   Genes: 500638.3.peg.1348
   MetaNetX MNXR55984

31. glutamine synthetase (uaaGgla) (GLNSP2), EC 6.3.1.2
   ATP + Ammonium + Undecaprenyl-diphospho-N-acetylmuramoyl-(N-acetylglucosamine)-L-alanyl-gamma-D-glutamyl-L-lysyl-D-alanyl-D-alanine -> ADP + H+ + phosphate + Undecaprenyl-diphospho-N-acetylmuramoyl-(N-acetylglucosamine)-L-alanyl-D-isoglutaminyl-L-lysyl-D-alanyl-D-alanine  (cytosol)
   Genes: 500638.3.peg.38
   MetaNetX MNXR83020

32. Undecaprenyl diphosphate synthase (UDCPDPS), EC 2.5.1.31
   Farnesyl diphosphate + 8 Isopentenyl diphosphate -> 8 Diphosphate + Undecaprenyl diphosphate  (cytosol)
   MetaNetX MNXR55990

33. URFGTT, EC 2.1.1.-
   2-Octaprenyl-6-methoxy-1,4-benzoquinone + S-Adenosyl-L-methionine -> 2-Octaprenyl-3-methyl-6-methoxy-1,4-benzoquinone + S-Adenosyl-L-homocysteine + H+  (cytosol)
   Genes: 500638.3.2880_13.peg
   MetaNetX MNXR56039